One subsystem of KB18 (AGStecher/OMM12-Resource), a genome-scale metabolic model of Acutalibacter muris: 7 reactions and 2 genes.

reaction | equation | compartment | EC | gene rule | PMID
L-Cysteine hydrogen-sulfide-lyase (deaminating; pyruvate-forming) | H2O + L-Cysteine → Pyruvate + H+ + NH3 + H2S | cytosol | 4.4.1.1, 4.2.1.15 | QQR29007_1 or QQR29623_1 | -
L-Cystine L-Cysteine-lyase (deaminating) | H2O + L-Cystine ⇌ Pyruvate + NH3 + Thiocysteine | cytosol | 4.4.1.1, 4.2.1.15 | QQR29007_1 or QQR29623_1 | -
Cystathionine L-homocysteine-lyase (deaminating) | H2O + Cystathionine → Pyruvate + NH3 + Homocysteine | cytosol | 4.4.1.13, 4.4.1.6, 4.4.1.8 | QQR29007_1 or QQR29623_1 | -
Selenocystathionine L-homocysteine-lyase (deaminating) | H2O + Selenocystathionine → Pyruvate + NH3 + Selenohomocysteine | cytosol | 4.4.1.13, 4.4.1.6, 4.4.1.8 | QQR29007_1 or QQR29623_1 | -
S-Alkyl-L-cysteine alkylthiol-lyase (deaminating) | H+ + H2O + S-Alkyl-L-cysteine → Pyruvate + NH3 + Alkyl thiol | cytosol | 4.4.1.13, 4.4.1.6, 4.4.1.8 | QQR29007_1 or QQR29623_1 | -
RS-CH2-CH(NH3+)COO- thiol-lyase (deaminating) | H+ + H2O + S-Aryl-L-cysteine → Pyruvate + NH3 + RSH | cytosol | 4.4.1.13, 4.4.1.6, 4.4.1.8 | QQR29007_1 or QQR29623_1 | -
L-cystathionine L-homocysteine-lyase (deaminating; pyruvate-forming) | H2O + (2R)-2-azaniumyl-4-{[(2R)-2-azaniumyl-2-carboxylatoethyl]sulfanyl}butanoate → Pyruvate + NH3 + Homocysteine | cytosol | 4.4.1.13, 4.4.1.6, 4.4.1.8 | QQR29007_1 or QQR29623_1 | -

Subsystem: glucosinolate biosynthesis from hexahomomethionine